One subsystem of AGORA2 Lactobacillus plantarum UCMA 3037, a genome-scale metabolic model of Lactobacillus plantarum UCMA 3037, version 2.01: 72 reactions and 58 genes.
Reactions are grouped by the subsystem they have in other AGORA2 strains.

reaction | equation | compartment | EC | gene rule | PMID
2,3-Cyclic UMP 3-nucleotidohydrolase | 2,3-cyclic UMP(1-) + H2O => 3-UMP(2-) + H+ | cytoplasm | 3.1.4.16 | H073_RS06150 | -
2,3-Cyclic CMP 3-nucleotidohydrolase | 2,3-Cyclic CMP + H2O => 3-cmp + H+ | cytoplasm | 3.1.4.16 | H073_RS06150 | -
2,3-Cyclic AMP 3-nucleotidohydrolase | 2,3-Cyclic AMP + H2O => 3-AMP(2-) + H+ | cytoplasm | 3.1.4.16 | H073_RS06150 | -
2,3-Cyclic GMP 3-nucleotidohydrolase | 2,3-Cyclic GMP + H2O => 3-GMP + H+ | cytoplasm | 3.1.4.16 | H073_RS06150 | -
Adenylate Kinase | AMP + ATP <=> 2 ADP | cytoplasm | 2.7.4.3 | 1284223.3.1186_17.peg | -
Adentylate Kinase (GTP) | AMP + GTP <=> ADP + GDP | cytoplasm | 2.7.4.10, 2.7.4.4 | 1284223.3.1186_17.peg | -
Adenosine Kinase | Adenosine + ATP => ADP + AMP + H+ | cytoplasm | 2.7.1.20, 2.7.1.74 | coaE or H073_RS03070 | -
ADPribose Diphosphatase | ADPribose + H2O => AMP + 2 H+ + alpha-D-Ribose 5-phosphate | cytoplasm | 3.6.1.13 | H073_RS09140 or H073_RS08450 or WP_003640847.1 or WP_003646315.1 | -
Adenylyl-Sulfate Kinase | 5-adenylyl sulfate(2-) + ATP => ADP + H+ + Phosphoadenosine phosphosulfate | cytoplasm | 2.7.1.25 | 1284223.3.715.peg | -
3, 5-Bisphosphate Nucleotidase | H2O + adenosine 3,5-bismonophosphate(4-) => AMP + phosphate | cytoplasm | 3.1.3.7, 3.1.3.97 | - | -
3,5-Cyclic-nucleotide 5-nucleotidohydrolase | 3,5-Cyclic nucleotide + H2O <=> Nucleoside 5-phosphate | cytoplasm | - | H073_RS05505 or WP_033615691.1 | -
ATPcytidine 5-Phosphotransferase | ATP + Cytidine => ADP + CMP + H+ | cytoplasm | 2.7.1.213, 2.7.1.48 | H073_RS02860 or udk | -
cytidine kinase (GTP) | Cytidine + GTP => CMP + GDP + H+ | cytoplasm | 2.7.1.213, 2.7.1.48 | H073_RS02860 or udk | -
Cytidylate Kinase (CMP) | ATP + CMP <=> ADP + CDP | cytoplasm | 2.7.4.14, 2.7.4.25 | H073_RS01550 or cmk | -
adenylate kinase (CTP) | AMP + CTP <=> ADP + CDP | cytoplasm | - | 1284223.3.1186_17.peg | -
Nucleoside-Diphosphate Kinase (ATP:CDP) | ATP + CDP <=> ADP + CTP | cytoplasm | 2.7.4.6 | H073_RS12855 or ndk | -
ribonucleoside-triphosphate reductase (CTP) | CTP + Reduced thioredoxin => dCTP + H2O + Oxidized thioredoxin | cytoplasm | 1.17.4.2 | H073_RS00470 or H073_RS14170 | -
adenylate kinase (dCTP) | AMP + dCTP <=> ADP + dCDP | cytoplasm | - | 1284223.3.1186_17.peg | -
Cytidylate Kinase (dCMP) | ATP + dCMP <=> ADP + dCDP | cytoplasm | 2.7.4.13, 2.7.4.14, 2.7.4.25 | H073_RS01550 or cmk | -
Nucleoside-Diphosphate Kinase (ATP:dCDP) | ATP + dCDP <=> ADP + dCTP | cytoplasm | 2.7.4.6 | H073_RS12855 or ndk | -
Ribonucleoside-Diphosphate Reductase (CDP) | CDP + Reduced thioredoxin => dCDP + H2O + Oxidized thioredoxin | cytoplasm | 1.17.4.1 | (H073_RS10960 or H073_RS00810 or H073_RS10955) and (H073_RS00805 or H073_RS10965) and (H073_RS10970 or H073_RS08810) | -
Deoxyadenosine Kinase | ATP + 2-deoxyadenosine => ADP + dAMP(2-) + H+ | cytoplasm | 2.7.1.145, 2.7.1.74, 2.7.1.76 | (H073_RS05595 or C7M33_RS11915 or H073_RS03635 or C7M33_RS10440) and (H073_RS03635 or H073_RS05595) | -
ATP:AMP Phosphotransferase Ec:2.7.4.11 | ATP + dAMP(2-) <=> ADP + dADP | cytoplasm | 2.7.4.11 | WP_011101246.1 or H073_RS05790 | -
adenylate kinase (dATP) | AMP + dATP <=> ADP + dADP | cytoplasm | - | 1284223.3.1186_17.peg | -
guanylate kinase (GMPdATP) | dATP + GMP <=> dADP + GDP | cytoplasm | 2.7.4.8 | gmk or WP_003645788.1 or H073_RS02640 or H073_RS07885 | -
Nucleoside-Diphosphate Kinase (ATP:dADP) | ATP + dADP <=> ADP + dATP | cytoplasm | 2.7.4.6 | H073_RS12855 or ndk | -
Deoxyuridine Kinase (ATP:Deoxyuridine) | ATP + Deoxyuridine => ADP + dUMP + H+ | cytoplasm | 2.7.1.145, 2.7.1.21 | C7M33_RS01535 or H073_RS04950 or cysC | -
Thymidylate Synthase | dUMP + 5,10-Methylenetetrahydrofolate => 7,8-Dihydrofolate + dTMP | cytoplasm | 2.1.1.45 | 1284223.3.321_20.peg | -
DTMP Kinase | ATP + dTMP => ADP + dTDP | cytoplasm | 2.7.4.12, 2.7.4.13, 2.7.4.9 | H073_RS00765 or WP_003644908.1 | -
adenylate kinase (dTTP) | AMP + dTTP <=> ADP + dTDP | cytoplasm | - | 1284223.3.1186_17.peg | -
Nucleoside-Diphosphate Kinase (ATP:dTDP) | ATP + dTDP <=> ADP + dTTP | cytoplasm | 2.7.4.6 | H073_RS12855 or ndk | -
ATP:dUMP Phosphotransferase | ATP + dUMP <=> ADP + dUDP | cytoplasm | 3.2.1.18 | H073_RS02640 or gmk or WP_003645788.1 or H073_RS07885 or WP_003644908.1 | -
adenylate kinase (dUTP) | AMP + dUTP <=> ADP + dUDP | cytoplasm | - | 1284223.3.1186_17.peg | -
Nucleoside-Diphosphate Kinase (ATP:dUDP) | ATP + dUDP <=> ADP + dUTP | cytoplasm | 2.7.4.6 | H073_RS12855 or ndk | -
Deoxyuridine Phosphorylase | Deoxyuridine + phosphate <=> 2-Deoxy-D-ribose 1-phosphate + uracil | cytoplasm | 2.4.2.1, 2.4.2.2, 2.4.2.3, 2.4.2.4 | WP_003646319.1 | -
Guanosine ribohydrolase | Guanosine + H2O => Guanine + D-ribose | cytoplasm | 3.2.2.1 | H073_RS13355 or H073_RS14300 | -
Inosine hydrolase | H2O + Inosine => Hypoxanthine + D-ribose | cytoplasm | 3.2.2.8 | H073_RS13355 or H073_RS14300 | -
Nucleoside-Diphosphate Kinase (ATP:GDP) | ATP + GDP <=> ADP + GTP | cytoplasm | 2.7.4.6 | H073_RS12855 or ndk | -
Nucleoside-Diphosphate Kinase (ATP:DIDP) | ATP + dIDP <=> ADP + dITP(4-) | cytoplasm | 2.7.4.6 | ndk | -
Nucleoside-Diphosphate Kinase (ATP:UDP) | ATP + UDP <=> ADP + UTP | cytoplasm | 2.7.4.6 | 1284223.3.2618_16.peg | -
CTP Synthase (NH3) | ATP + Ammonium + UTP => ADP + CTP + 2 H+ + phosphate | cytoplasm | 6.3.4.2 | H073_RS13790 or C7M33_RS09425 or H073_RS08270 | -
UTPcytidine 5-phosphotransferase | Cytidine + UTP => CMP + H+ + UDP | cytoplasm | 2.7.1.48 | H073_RS02860 or udk | -
ribonucleoside-triphosphate reductase (UTP) | Reduced thioredoxin + UTP => dUTP + H2O + Oxidized thioredoxin | cytoplasm | 1.17.4.2 | H073_RS00470 or H073_RS14170 | -
Uridine triphosphate:AMP phosphotransferase | AMP + UTP <=> ADP + UDP | cytoplasm | 2.7.4.10 | 1284223.3.1186_17.peg | -
ATP:nucleoside-phosphate phosphotransferase | ATP + Nucleoside phosphate <=> ADP + Nucleoside diphosphate | cytoplasm | - | H073_RS07885 or H073_RS02640 or WP_003645788.1 or gmk | -
3, 5-Cyclic-Nucleotide Phosphodiesterase | 3,5-cyclic AMP(1-) + H2O => AMP + H+ | cytoplasm | 3.1.4.17, 3.1.4.53 | WP_033615691.1 or H073_RS05505 | -
3, 5-Cyclic-Nucleotide Phosphodiesterase | 3,5-cyclic GMP(1-) + H2O => GMP + H+ | cytoplasm | 3.1.4.17, 3.1.4.35 | WP_033615691.1 or H073_RS05505 | -
Guanylate Kinase (GMP:ATP) | ATP + GMP <=> ADP + GDP | cytoplasm | 2.7.4.8 | gmk or WP_003645788.1 or H073_RS02640 or H073_RS07885 or H073_RS07885 or gmk or WP_003645788.1 or H073_RS02640 | -
GMP Reductase | GMP + 2 H+ + NADPH => IMP + NADP+ + Ammonium | cytoplasm | 1.7.1.7 | 1284223.3.1112.peg | -
Adenylosuccinate Synthase | L-aspartate + GTP + IMP => N6-(1,2-Dicarboxyethyl)-AMP + GDP + 2 H+ + phosphate | cytoplasm | 6.3.4.4 | 1284223.3.1113.peg | -
IMP Dehydrogenase | H2O + IMP + NAD+ => H+ + NADH + Xanthosine 5-phosphate | cytoplasm | 1.1.1.205 | 1284223.3.1587_19.peg | -
GMP Synthase | ATP + L-glutamine + H2O + Xanthosine 5-phosphate => AMP + L-glutamate + GMP + 2 H+ + Diphosphate | cytoplasm | 6.3.5.2 | 1284223.3.854_18.peg | -
Purine-Nucleoside Phosphorylase (Adenosine) | Adenosine + phosphate <=> Adenine + alpha-D-Ribose 1-phosphate | cytoplasm | 2.4.2.1 | WP_003646319.1 | -
adenine deaminase | Adenine + H2O + H+ => Hypoxanthine + Ammonium | cytoplasm | 3.5.4.2 | WP_003645562.1 or H073_RS06330 | -
Purine-Nucleoside Phosphorylase (Xanthosine) | phosphate + xanthosine <=> alpha-D-Ribose 1-phosphate + Xanthine | cytoplasm | 2.4.2.-, 2.4.2.1 | WP_003646319.1 | -
Ribonucleoside-Diphosphate Reductase (ADP) | ADP + Reduced thioredoxin => dADP + H2O + Oxidized thioredoxin | cytoplasm | 1.17.4.1 | (H073_RS00810 or H073_RS10955 or H073_RS10960) and (H073_RS10970 or H073_RS08810) and (H073_RS10965 or H073_RS00805) | -
Ribonucleoside-Diphosphate Reductase (GDP) | GDP + Reduced thioredoxin => dGDP + H2O + Oxidized thioredoxin | cytoplasm | 1.17.4.1 | (H073_RS10960 or H073_RS00810 or H073_RS10955) and (H073_RS10965 or H073_RS00805) and (H073_RS08810 or H073_RS10970) | -
adenylate kinase (dGTP) | AMP + dGTP <=> ADP + dGDP | cytoplasm | - | 1284223.3.1186_17.peg | -
Deoxyguanylate Kinase (dGMP:ATP) | ATP + dGMP <=> ADP + dGDP | cytoplasm | 2.7.4.12, 2.7.4.13, 2.7.4.8 | H073_RS07885 or H073_RS02640 or gmk or WP_003645788.1 or H073_RS07885 or H073_RS02640 or WP_003645788.1 or gmk | -
Nucleoside-Diphosphate Kinase (ATP:dGDP) | ATP + dGDP <=> ADP + dGTP | cytoplasm | 2.7.4.6 | H073_RS12855 or ndk | -
Nucleoside triphosphate tripolyhydrolase | dGTP + H2O => Deoxyguanosine + triphosphate(5-) | cytoplasm | 3.1.5.1 | H073_RS13770 | -
ATP:Deoxyguanosine 5-Phosphotransferase | ATP + Deoxyguanosine => ADP + dGMP + H+ | cytoplasm | 2.7.1.113 | ((H073_RS05595 or H073_RS03635) and (H073_RS05595 or H073_RS03635 or C7M33_RS10440 or C7M33_RS11915)) or H073_RS05595 or H073_RS03635 | -
adenylate kinase (Inorganic triphosphate) | AMP + triphosphate(5-) <=> ADP + Diphosphate | cytoplasm | 2.7.4.3 | H073_RS05790 or WP_011101246.1 | -
Ribonucleoside-Diphosphate Reductase (UDP) | Reduced thioredoxin + UDP => dUDP + H2O + Oxidized thioredoxin | cytoplasm | 1.17.4.1 | (H073_RS00810 or H073_RS10955 or H073_RS10960) and (H073_RS00805 or H073_RS10965) and (H073_RS10970 or H073_RS08810) | -
ribonucleoside-triphosphate reductase (ATP) | ATP + Reduced thioredoxin => dATP + H2O + Oxidized thioredoxin | cytoplasm | 1.17.4.2 | H073_RS00470 or H073_RS14170 | -
ribonucleoside-triphosphate reductase (GTP) | GTP + Reduced thioredoxin => dGTP + H2O + Oxidized thioredoxin | cytoplasm | 1.17.4.2 | H073_RS00470 or H073_RS14170 | -
Thymidine Kinase (ATP:Thymidine) | ATP + Thymidine => ADP + dTMP + H+ | cytoplasm | 2.7.1.145, 2.7.1.21 | C7M33_RS01535 or H073_RS04950 or cysC | -
UMP Kinase | ATP + UMP <=> ADP + UDP | cytoplasm | 2.7.4.14, 2.7.4.22, 2.7.4.4 | H073_RS05790 or WP_011101246.1 or H073_RS07885 or gmk or WP_003645788.1 or H073_RS02640 | -
Guanosine Aminohydrolase | Guanosine + H2O + H+ <=> Ammonium + xanthosine | cytoplasm | 3.5.4.15 | H073_RS14445 or WP_003646591.1 | -
Xanthosine hydrolase | H2O + xanthosine => D-ribose + Xanthine | cytoplasm | 3.2.2.8 | H073_RS14300 or H073_RS13355 | -
ITPcytidine 5-phosphotransferase | Cytidine + ITP(3-) => CMP + H+ + IDP(3-) | cytoplasm | 2.7.4.14 | H073_RS01550 or cmk | -
Nucleoside-Diphosphate Kinase (ATP:IDP) | ATP + IDP(3-) <=> ADP + ITP(3-) | cytoplasm | 2.7.4.6 | H073_RS12855 or ndk | -

Subsystem: Nucleotide interconversion